Glutamate metabolism in Enterococcus raffinosus NBRC 100492
Subsystem of AGORA2 Enterococcus raffinosus NBRC 100492, a genome-scale metabolic model of Enterococcus raffinosus NBRC 100492, version 2.01. It holds 7 reactions and 11 genes.

reaction | equation | compartment | EC | gene rule | PMID
ALATA_D: D-alanine transaminase | 2-Oxoglutarate + D-alanine <-> D-Glutamate + Pyruvate | cytosol | 2.6.1.21 | ER1_RS09760 | -
GLUR: glutamate racemase | D-Glutamate <-> L-glutamate | cytosol | 5.1.1.3 | ER1_RS06905 | -
GLNS: Glutamine Synthetase | ATP + L-glutamate + Ammonium -> ADP + L-glutamine + H+ + phosphate | cytosol | 6.3.1.2 | ER1_RS19690 | -
GLUN: glutaminase | L-glutamine + H2O -> L-glutamate + Ammonium | cytosol | 1.4.1.13, 1.4.7.1, 3.5.1.2, 3.5.1.38, 4.3.3.6, 6.3.4.2, 6.3.5.2, 6.3.5.4, 6.3.5.5 | ER1_RS18485 | -
GLUDC: Glutamate Decarboxylase | L-glutamate + H+ -> 4-Aminobutanoate + CO2 | cytosol | 4.1.1.15 | ER1_RS13470 or ER1_RS06150 or ER1_RS09330 | -
GLUDy: glutamate dehydrogenase (NADP) | L-glutamate + H2O + NADP+ <-> 2-Oxoglutarate + H+ + NADPH + Ammonium | cytosol | 1.4.1.4 | ER1_RS13080 | -
GLUOX: L-Glutamate:NADP+ oxidoreductase (transaminating) | 2 L-glutamate + NADP+ <-> 2-Oxoglutarate + L-glutamine + H+ + NADPH | cytosol | 1.4.1.13 | (ER1_RS03085 or ER1_RS14030) and ER1_RS03090 | -

Genes: ER1_RS09760, ER1_RS19690, ER1_RS13470, ER1_RS06150, ER1_RS09330, ER1_RS13080, ER1_RS18485, ER1_RS03085, ER1_RS14030, ER1_RS03090, ER1_RS06905